Metabolism of xenobiotics by cytochrome P450 in Enterobacter roggenkampii
Subsystem of 1812935.7 (emmamglass/ProbioticsAndWomensHealth), a genome-scale metabolic model of Enterobacter roggenkampii. It holds 20 reactions and 24 genes.
The model file names no subsystems; reactions are grouped by the subsystem or pathway that their identifiers have in BiGG, VMH, KEGG or MetaCyc, so a group may be only a fragment of its pathway.
The model names genes by KEGG entries, such as rbd:ALSL_1589. These are probably homologs, not this organism's own genes.

1. glutathione-S-transferase, EC 2.5.1.18
   2,3-Epoxyaflatoxin B1 + GSH ⇌ Aflatoxin B1exo-8,9-epoxide-GSH  (cytosol)
   Genes: rbd:ALSL_1589 or noe:CLI64_17800 or palh:B1H58_06770 or ern:BFV67_09580 or merd:EB233_03965 or thi:THI_2919 or ern:BFV67_09155 or ern:BFV67_06660 or ern:BFV67_01570 or ern:BFV67_15435 or hsi:BOX17_13615 or reh:H16_B0522 or ccup:BKK81_23820 or rei:IE4771_CH02449 or mrm:A7982_02346 or sjp:SJA_C1-19860 or thk:CCZ27_17720

2. 1,1-Dichloroethylene-Epoxide:Glutathione S-(Chloroepoxyethyl)Transferase [2-(S-Glutathionyl)Acetyl-Chloride-Forming], EC 2.5.1.18
   2,2-Dichlorooxirane + GSH ⇌ 2-(S-Glutathionyl)acetyl chloride + Cl- + H+  (cytosol)
   Genes: rbd:ALSL_1589 or noe:CLI64_17800 or palh:B1H58_06770 or ern:BFV67_09580 or merd:EB233_03965 or thi:THI_2919 or ern:BFV67_09155 or ern:BFV67_06660 or ern:BFV67_01570 or ern:BFV67_15435 or hsi:BOX17_13615 or reh:H16_B0522 or ccup:BKK81_23820 or rei:IE4771_CH02449 or mrm:A7982_02346 or sjp:SJA_C1-19860 or thk:CCZ27_17720

3. Trichloroethene:Glutathione S-(1,2-Dichlorovinyl)Transferase, EC 2.5.1.18
   TCE + GSH ⇌ DCVG + H+ + Cl-  (cytosol)
   Genes: rbd:ALSL_1589 or noe:CLI64_17800 or palh:B1H58_06770 or ern:BFV67_09580 or merd:EB233_03965 or thi:THI_2919 or ern:BFV67_09155 or ern:BFV67_06660 or ern:BFV67_01570 or ern:BFV67_15435 or hsi:BOX17_13615 or reh:H16_B0522 or ccup:BKK81_23820 or rei:IE4771_CH02449 or mrm:A7982_02346 or sjp:SJA_C1-19860 or thk:CCZ27_17720

4. 2-(S-Glutathionyl)Acetyl-Chloride:Glutathione 2-(S-Glutathionyl)Acetyltransferase, EC 2.5.1.18
   GSH + 2-(S-Glutathionyl)acetyl chloride ⇌ 2-(S-Glutathionyl)acetyl glutathione + H+ + Cl-  (cytosol)
   Genes: rbd:ALSL_1589 or noe:CLI64_17800 or palh:B1H58_06770 or ern:BFV67_09580 or merd:EB233_03965 or thi:THI_2919 or ern:BFV67_09155 or ern:BFV67_06660 or ern:BFV67_01570 or ern:BFV67_15435 or hsi:BOX17_13615 or reh:H16_B0522 or ccup:BKK81_23820 or rei:IE4771_CH02449 or mrm:A7982_02346 or sjp:SJA_C1-19860 or thk:CCZ27_17720

5. Chloroacetyl-Chloride:Glutathione S-Chloroacetyltransferase, EC 2.5.1.18
   Chloroacetyl chloride + GSH ⇌ S-(2-Chloroacetyl)glutathione + H+ + Cl-  (cytosol)
   Genes: rbd:ALSL_1589 or noe:CLI64_17800 or palh:B1H58_06770 or ern:BFV67_09580 or merd:EB233_03965 or thi:THI_2919 or ern:BFV67_09155 or ern:BFV67_06660 or ern:BFV67_01570 or ern:BFV67_15435 or hsi:BOX17_13615 or reh:H16_B0522 or ccup:BKK81_23820 or rei:IE4771_CH02449 or mrm:A7982_02346 or sjp:SJA_C1-19860 or thk:CCZ27_17720

6. 1-Nitro-5-Hydroxy-6-Glutathionyl-5,6-Dihydronaphthalene Glutathione-Lyase (Epoxide-Forming), EC 2.5.1.18
   1-Nitronaphthalene-5,6-oxide + GSH ⇌ 1-Nitro-5-hydroxy-6-glutathionyl-5,6-dihydronaphthalene  (cytosol)
   Genes: rbd:ALSL_1589 or noe:CLI64_17800 or palh:B1H58_06770 or ern:BFV67_09580 or merd:EB233_03965 or thi:THI_2919 or ern:BFV67_09155 or ern:BFV67_06660 or ern:BFV67_01570 or ern:BFV67_15435 or hsi:BOX17_13615 or reh:H16_B0522 or ccup:BKK81_23820 or rei:IE4771_CH02449 or mrm:A7982_02346 or sjp:SJA_C1-19860 or thk:CCZ27_17720

7. 1-Nitro-7-Hydroxy-8-Glutathionyl-7,8-Dihydronaphthalene Glutathione-Lyase (Epoxide-Forming), EC 2.5.1.18
   1-Nitronaphthalene-7,8-oxide + GSH ⇌ 1-Nitro-7-hydroxy-8-glutathionyl-7,8-dihydronaphthalene  (cytosol)
   Genes: rbd:ALSL_1589 or noe:CLI64_17800 or palh:B1H58_06770 or ern:BFV67_09580 or merd:EB233_03965 or thi:THI_2919 or ern:BFV67_09155 or ern:BFV67_06660 or ern:BFV67_01570 or ern:BFV67_15435 or hsi:BOX17_13615 or reh:H16_B0522 or ccup:BKK81_23820 or rei:IE4771_CH02449 or mrm:A7982_02346 or sjp:SJA_C1-19860 or thk:CCZ27_17720

8. 2,3-Dihydro-2-S-Glutathionyl-3-Hydroxy Bromobenzene Glutathione-Lyase (Epoxide-Forming), EC 2.5.1.18
   Bromobenzene-2,3-oxide + GSH ⇌ 2,3-Dihydro-2-S-glutathionyl-3-hydroxy bromobenzene  (cytosol)
   Genes: rbd:ALSL_1589 or noe:CLI64_17800 or palh:B1H58_06770 or ern:BFV67_09580 or merd:EB233_03965 or thi:THI_2919 or ern:BFV67_09155 or ern:BFV67_06660 or ern:BFV67_01570 or ern:BFV67_15435 or hsi:BOX17_13615 or reh:H16_B0522 or ccup:BKK81_23820 or rei:IE4771_CH02449 or mrm:A7982_02346 or sjp:SJA_C1-19860 or thk:CCZ27_17720

9. 7,8-dihydro-7-hydroxy-8-S-glutathionyl-benzo[a]pyrene hydrolase, EC 2.5.1.18
   Benzo[a]pyrene-cis-7,8-dihydrodiol + GSH ⇌ 7,8-Dihydro-7-hydroxy-8-S-glutathionyl-benzo[a]pyrene + H2O  (cytosol)
   Genes: rbd:ALSL_1589 or noe:CLI64_17800 or palh:B1H58_06770 or ern:BFV67_09580 or merd:EB233_03965 or thi:THI_2919 or ern:BFV67_09155 or ern:BFV67_06660 or ern:BFV67_01570 or ern:BFV67_15435 or hsi:BOX17_13615 or reh:H16_B0522 or ccup:BKK81_23820 or rei:IE4771_CH02449 or mrm:A7982_02346 or sjp:SJA_C1-19860 or thk:CCZ27_17720

10. (1S)-Hydroxy-(2S)-Glutathionyl-1,2-Dihydronaphthalene Glutathione-Lyase (Epoxide-Forming), EC 2.5.1.18
   (1S,2R)-Naphthalene epoxide + GSH ⇌ (1S)-Hydroxy-(2S)-glutathionyl-1,2-dihydronaphthalene  (cytosol)
   Genes: rbd:ALSL_1589 or noe:CLI64_17800 or palh:B1H58_06770 or ern:BFV67_09580 or merd:EB233_03965 or thi:THI_2919 or ern:BFV67_09155 or ern:BFV67_06660 or ern:BFV67_01570 or ern:BFV67_15435 or hsi:BOX17_13615 or reh:H16_B0522 or ccup:BKK81_23820 or rei:IE4771_CH02449 or mrm:A7982_02346 or sjp:SJA_C1-19860 or thk:CCZ27_17720

11. S-(2,2-Dichloro-1-Hydroxy)Ethyl-Glutathione 2,2-Dichloroacetaldehyde-Lyase (Glutathione-Forming), EC 2.5.1.18
   2,2-Dichloroacetaldehyde + GSH ⇌ S-(2,2-Dichloro-1-hydroxy)ethyl glutathione  (cytosol)
   Genes: rbd:ALSL_1589 or noe:CLI64_17800 or palh:B1H58_06770 or ern:BFV67_09580 or merd:EB233_03965 or thi:THI_2919 or ern:BFV67_09155 or ern:BFV67_06660 or ern:BFV67_01570 or ern:BFV67_15435 or hsi:BOX17_13615 or reh:H16_B0522 or ccup:BKK81_23820 or rei:IE4771_CH02449 or mrm:A7982_02346 or sjp:SJA_C1-19860 or thk:CCZ27_17720

12. 4,5-Dihydro-4-Hydroxy-5-S-Glutathionyl-Benzo[A]Pyrene Glutathione-Lyase (Epoxide-Forming), EC 2.5.1.18
   Benzo[a]pyrene-4,5-oxide + GSH ⇌ 4,5-Dihydro-4-hydroxy-5-S-glutathionyl-benzo[a]pyrene  (cytosol)
   Genes: rbd:ALSL_1589 or noe:CLI64_17800 or palh:B1H58_06770 or ern:BFV67_09580 or merd:EB233_03965 or thi:THI_2919 or ern:BFV67_09155 or ern:BFV67_06660 or ern:BFV67_01570 or ern:BFV67_15435 or hsi:BOX17_13615 or reh:H16_B0522 or ccup:BKK81_23820 or rei:IE4771_CH02449 or mrm:A7982_02346 or sjp:SJA_C1-19860 or thk:CCZ27_17720

13. 2-Bromoacetaldehyde:Glutathione S-(Formylmethyl)Transferase, EC 2.5.1.18
   2-Bromoacetaldehyde + GSH ⇌ HBr + S-(Formylmethyl)glutathione + H+  (cytosol)
   Genes: rbd:ALSL_1589 or noe:CLI64_17800 or palh:B1H58_06770 or ern:BFV67_09580 or merd:EB233_03965 or thi:THI_2919 or ern:BFV67_09155 or ern:BFV67_06660 or ern:BFV67_01570 or ern:BFV67_15435 or hsi:BOX17_13615 or reh:H16_B0522 or ccup:BKK81_23820 or rei:IE4771_CH02449 or mrm:A7982_02346 or sjp:SJA_C1-19860 or thk:CCZ27_17720

14. 1,2-Dibromoethane:Glutathione Ethylenetransferase, EC 2.5.1.18
   1,2-Dibromoethane + GSH ⇌ Glutathione episulfonium ion + H+ + 2 HBr  (cytosol)
   Genes: rbd:ALSL_1589 or noe:CLI64_17800 or palh:B1H58_06770 or ern:BFV67_09580 or merd:EB233_03965 or thi:THI_2919 or ern:BFV67_09155 or ern:BFV67_06660 or ern:BFV67_01570 or ern:BFV67_15435 or hsi:BOX17_13615 or reh:H16_B0522 or ccup:BKK81_23820 or rei:IE4771_CH02449 or mrm:A7982_02346 or sjp:SJA_C1-19860 or thk:CCZ27_17720

15. (1R)-Glutathionyl-(2R)-Hydroxy-1,2-Dihydronaphthalene Glutathione-Lyase (Epoxide-Forming), EC 2.5.1.18
   GSH + (1S,2R)-Naphthalene epoxide ⇌ (1R)-Glutathionyl-(2R)-hydroxy-1,2-dihydronaphthalene  (cytosol)
   Genes: rbd:ALSL_1589 or noe:CLI64_17800 or palh:B1H58_06770 or ern:BFV67_09580 or merd:EB233_03965 or thi:THI_2919 or ern:BFV67_09155 or ern:BFV67_06660 or ern:BFV67_01570 or ern:BFV67_15435 or hsi:BOX17_13615 or reh:H16_B0522 or ccup:BKK81_23820 or rei:IE4771_CH02449 or mrm:A7982_02346 or sjp:SJA_C1-19860 or thk:CCZ27_17720

16. 3,4-Dihydro-3-Hydroxy-4-S-Glutathionyl Bromobenzene Glutathione-Lyase (Epoxide-Forming), EC 2.5.1.18
   Bromobenzene-3,4-oxide + GSH ⇌ 3,4-Dihydro-3-hydroxy-4-S-glutathionyl bromobenzene  (cytosol)
   Genes: rbd:ALSL_1589 or noe:CLI64_17800 or palh:B1H58_06770 or ern:BFV67_09580 or merd:EB233_03965 or thi:THI_2919 or ern:BFV67_09155 or ern:BFV67_06660 or ern:BFV67_01570 or ern:BFV67_15435 or hsi:BOX17_13615 or reh:H16_B0522 or ccup:BKK81_23820 or rei:IE4771_CH02449 or mrm:A7982_02346 or sjp:SJA_C1-19860 or thk:CCZ27_17720

17. 1-Nitro-5-Glutathionyl-6-Hydroxy-5,6-Dihydronaphthalene Glutathione-Lyase (Epoxide-Forming), EC 2.5.1.18
   GSH + 1-Nitronaphthalene-5,6-oxide ⇌ 1-Nitro-5-glutathionyl-6-hydroxy-5,6-dihydronaphthalene  (cytosol)
   Genes: rbd:ALSL_1589 or noe:CLI64_17800 or palh:B1H58_06770 or ern:BFV67_09580 or merd:EB233_03965 or thi:THI_2919 or ern:BFV67_09155 or ern:BFV67_06660 or ern:BFV67_01570 or ern:BFV67_15435 or hsi:BOX17_13615 or reh:H16_B0522 or ccup:BKK81_23820 or rei:IE4771_CH02449 or mrm:A7982_02346 or sjp:SJA_C1-19860 or thk:CCZ27_17720

18. (1R)-Hydroxy-(2R)-Glutathionyl-1,2-Dihydronaphthalene Glutathione-Lyase (Epoxide-Forming), EC 2.5.1.18
   (1R,2S)-Naphthalene epoxide + GSH ⇌ (1R)-Hydroxy-(2R)-glutathionyl-1,2-dihydronaphthalene  (cytosol)
   Genes: rbd:ALSL_1589 or noe:CLI64_17800 or palh:B1H58_06770 or ern:BFV67_09580 or merd:EB233_03965 or thi:THI_2919 or ern:BFV67_09155 or ern:BFV67_06660 or ern:BFV67_01570 or ern:BFV67_15435 or hsi:BOX17_13615 or reh:H16_B0522 or ccup:BKK81_23820 or rei:IE4771_CH02449 or mrm:A7982_02346 or sjp:SJA_C1-19860 or thk:CCZ27_17720

19. 1-Nitro-7-Glutathionyl-8-Hydroxy-7,8-Dihydronaphthalene Glutathione-Lyase (Epoxide-Forming), EC 2.5.1.18
   GSH + 1-Nitronaphthalene-7,8-oxide ⇌ 1-Nitro-7-glutathionyl-8-hydroxy-7,8-dihydronaphthalene  (cytosol)
   Genes: rbd:ALSL_1589 or noe:CLI64_17800 or palh:B1H58_06770 or ern:BFV67_09580 or merd:EB233_03965 or thi:THI_2919 or ern:BFV67_09155 or ern:BFV67_06660 or ern:BFV67_01570 or ern:BFV67_15435 or hsi:BOX17_13615 or reh:H16_B0522 or ccup:BKK81_23820 or rei:IE4771_CH02449 or mrm:A7982_02346 or sjp:SJA_C1-19860 or thk:CCZ27_17720

20. Trichloroethanol:NAD+ oxidoreductase, EC 1.1.1.1
   Chloral hydrate + NADH + H+ ⇌ Trichloroethanol + H2O + NAD  (cytosol)
   Genes: reh:H16_B0517 or ern:BFV67_11150 or hya:HY04AAS1_1631 or trb:HB776_05105 or acac:EYQ97_13520 or reh:H16_B1699 or ern:BFV67_10290

Genes: rbd:ALSL_1589, noe:CLI64_17800, palh:B1H58_06770, ern:BFV67_09580, merd:EB233_03965, thi:THI_2919, ern:BFV67_09155, ern:BFV67_06660, ern:BFV67_01570, ern:BFV67_15435, hsi:BOX17_13615, reh:H16_B0522, ccup:BKK81_23820, rei:IE4771_CH02449, mrm:A7982_02346, sjp:SJA_C1-19860, thk:CCZ27_17720, reh:H16_B0517, ern:BFV67_11150, hya:HY04AAS1_1631, trb:HB776_05105, acac:EYQ97_13520, reh:H16_B1699, ern:BFV67_10290